One subsystem of Lactobacillus crispatus strain UMNLC25 (Tjmoutinho/Lactobacillus), a genome-scale metabolic model of Lactobacillus crispatus: 5 reactions and 7 genes.
The model file names no subsystems; reactions are grouped by the subsystem or pathway that their identifiers have in BiGG, VMH, KEGG or MetaCyc, so a group may be only a fragment of its pathway.

1. Methylthioadenosine methylthioribohydrolase, EC 3.2.2.16, 3.2.2.9
   H2O + 5-Methylthioadenosine <=> Adenine + 5-Methylthio-D-ribose  (cytosol)
   Genes: 47770__SBML_DOTXSBML_DOT__peg_._1974 and 47770__SBML_DOTXSBML_DOT__peg_._1974

2. S-Adenosyl-L-homocysteine homocysteinylribohydrolase, EC 3.2.2.9
   H2O + S-Adenosyl-homocysteine <=> Adenine + S-Ribosylhomocysteine  (cytosol)
   Genes: 47770__SBML_DOTXSBML_DOT__peg_._1974 and 47770__SBML_DOTXSBML_DOT__peg_._1974

3. 3-Mercaptolactate:NAD+ oxidoreductase, EC 1.1.1.27
   NAD + 3-Mercaptolactate <=> NADH + H+ + Mercaptopyruvate  (cytosol)
   Genes: 47770__SBML_DOTXSBML_DOT__peg_._1070 or 47770__SBML_DOTXSBML_DOT__peg_._1373 or 47770__SBML_DOTXSBML_DOT__peg_._608 or 47770__SBML_DOTXSBML_DOT__peg_._643

4. S-Adenosyl-L-methionine:L-homocysteine S-methyltransferase, EC 2.1.1.10
   S-Adenosyl-L-methionine + Homocysteine => S-Adenosyl-homocysteine + L-Methionine + H+  (cytosol)
   Genes: 47770__SBML_DOTXSBML_DOT__peg_._1885

5. ATP:L-methionine S-adenosyltransferase, EC 2.5.1.6
   H2O + ATP + L-Methionine => Phosphate + PPi + S-Adenosyl-L-methionine + H+  (cytosol)
   Genes: 47770__SBML_DOTXSBML_DOT__peg_._2

Genes: 47770__SBML_DOTXSBML_DOT__peg_._1974, 47770__SBML_DOTXSBML_DOT__peg_._1885, 47770__SBML_DOTXSBML_DOT__peg_._2, 47770__SBML_DOTXSBML_DOT__peg_._1070, 47770__SBML_DOTXSBML_DOT__peg_._1373, 47770__SBML_DOTXSBML_DOT__peg_._608, 47770__SBML_DOTXSBML_DOT__peg_._643

Subsystem: Cysteine and methionine metabolism